Pyruvate metabolism in Gemmatimonas aurantiaca T-27
Subsystem of KBase model GCF_000010305.1, a genome-scale metabolic model of Gemmatimonas aurantiaca T-27. It holds 5 reactions and 5 genes.
The model file names no subsystems; reactions are grouped by the subsystem or pathway that their identifiers have in BiGG, VMH, KEGG or MetaCyc, so a group may be only a fragment of its pathway.

1. phosphate:oxaloacetate carboxy-lyase (adding phosphate;phosphoenolpyruvate-forming), EC 4.1.1.31
   Phosphate + Oxaloacetate + H+ <=> H2O + CO2 + Phosphoenolpyruvate  (cytosol)
   Genes: GAU_RS19125
   KEGG R00345

2. (S)-lactaldehyde:NAD+ oxidoreductase, EC 1.2.1.-, 1.2.1.21, 1.2.1.22
   H2O + NAD + L-Lactaldehyde <=> NADH + 2 H+ + L-Lactate  (cytosol)
   Genes: GAU_RS05955
   KEGG R01446

3. (S)-Lactate:ferricytochrome-c 2-oxidoreductase, EC 1.1.2.3
   2 Cytochrome c3+ + L-Lactate <=> Pyruvate + 2 H+ + 2 Cytochrome c2+  (cytosol)
   Genes: GAU_RS01270
   KEGG R00196

4. (S)-malate:NAD+ oxidoreductase (decarboxylating), EC 1.1.1.38, 1.1.1.39
   NAD + L-Malate => NADH + CO2 + Pyruvate  (cytosol)
   Genes: GAU_RS12305
   KEGG R00214

5. (R)-S-Lactoylglutathione hydrolase, EC 3.1.2.6
   H2O + (R)-S-Lactoylglutathione => GSH + H+ + D-Lactate  (cytosol)
   Genes: GAU_RS10190
   KEGG R01736